One subsystem of blankName (JBiaggi/GECKO), a genome-scale metabolic model of Yarrowia lipolytica CLIB122: 42 reactions and 27 genes.

1. acetyl-CoA synthetase nuclear
   acetate [nucleus] + ATP [nucleus] + CoA [nucleus] + 0.00213856 prot_Q6C2Q5 [cytoplasm] → acetyl-CoA [nucleus] + AMP [nucleus] + diphosphate [nucleus]
   Genes: YALI0F05962g Closed in the default model.

2. alcohol dehydrogenase (ethanol to acetaldehyde)
   NAD + ethanol + 0.003425 prot_Q6CGX5 → H+_p+1 + NADH + acetaldehyde  (cytoplasm)
   Genes: YALI0A15147g

3. diphosphoglyceromutase (reversible)
   H+_p+1 + 2,3-bisphospho-D-glyceric acid + 1.39512 prot_Q6CFX7 → 1,3-bisphospho-D-glycerate  (cytoplasm)
   Genes: YALI0B02728g

4. diphosphoglyceromutase
   1,3-bisphospho-D-glycerate + 6.32824 prot_Q6CFX7 → H+_p+1 + 2,3-bisphospho-D-glyceric acid  (cytoplasm)
   Genes: YALI0B02728g

5. glyceraldehyde-3-phosphate dehydrogenase (reversible)
   H+_p+1 + NADH + 1,3-bisphospho-D-glycerate + 0.115421 prot_Q6CCU7 → NAD + phosphate + glyceraldehyde 3-phosphate  (cytoplasm)
   Genes: YALI0C06369g

6. triose-phosphate isomerase (reversible)
   glyceraldehyde 3-phosphate + 0.182849 prot_Q6C2T9 → dihydroxyacetone phosphate  (cytoplasm)
   Genes: YALI0F05214g

7. triose-phosphate isomerase
   dihydroxyacetone phosphate + 0.0148944 prot_Q6C2T9 → glyceraldehyde 3-phosphate  (cytoplasm)
   Genes: YALI0F05214g

8. fructose-bisphosphate aldolase (reversible)
   dihydroxyacetone phosphate + glyceraldehyde 3-phosphate + 0.77654 prot_Q6C4K5 → D-fructose 1,6-bisphosphate  (cytoplasm)
   Genes: YALI0E26004g

9. fructose-bisphosphatase
   H2O + D-fructose 1,6-bisphosphate + 2.08039 prot_Q6CGV1 → D-fructose 6-phosphate + phosphate  (cytoplasm)
   Genes: YALI0A15972g

10. glucose-6-phosphate isomerase (reversible)
   D-fructose 6-phosphate + 0.0264714 prot_Q6C2I1 → D-glucose 6-phosphate  (cytoplasm)
   Genes: YALI0F07711g

11. glucose-6-phosphate isomerase
   D-glucose 6-phosphate + 0.00622293 prot_Q6C2I1 → D-fructose 6-phosphate  (cytoplasm)
   Genes: YALI0F07711g

12. phosphofructokinase
   ATP + D-fructose 6-phosphate + 0.0807291 prot_P59680 → H+_p+1 + ADP + D-fructose 1,6-bisphosphate  (cytoplasm)
   Genes: YALI0D16357g

13. pyruvate decarboxylase (acetoin-forming)
   H+_p+1 + acetaldehyde + pyruvate + 0.0841787 prot_Q6C9L5 → (R)-acetoin + CO2  (cytoplasm)
   Genes: YALI0D10131g

14. pyruvate decarboxylase (acetoin-forming)
   H+_p+1 + acetaldehyde + pyruvate + 0.088858 prot_Q6CA04 → (R)-acetoin + CO2  (cytoplasm)
   Genes: YALI0D06930g

15. pyruvate kinase
   H+_p+1 + phosphoenolpyruvate + ADP + 0.0678496 prot_P30614 → ATP + pyruvate  (cytoplasm)
   Genes: YALI0F09185g

16. fructose-bisphosphate aldolase
   D-fructose 1,6-bisphosphate + 0.172102 prot_Q6C4K5 → dihydroxyacetone phosphate + glyceraldehyde 3-phosphate  (cytoplasm)
   Genes: YALI0E26004g

17. glyceraldehyde-3-phosphate dehydrogenase
   NAD + phosphate + glyceraldehyde 3-phosphate + 0.0717321 prot_Q6CCU7 → H+_p+1 + NADH + 1,3-bisphospho-D-glycerate  (cytoplasm)
   Genes: YALI0C06369g

18. phosphoglycerate kinase
   ADP + 1,3-bisphospho-D-glycerate + 0.0129132 prot_P29407 → ATP + 3-phosphoglycerate  (cytoplasm)
   Genes: YALI0D12400g

19. phosphoglycerate kinase (reversible)
   ATP + 3-phosphoglycerate + 0.0351318 prot_P29407 → ADP + 1,3-bisphospho-D-glycerate  (cytoplasm)
   Genes: YALI0D12400g

20. phosphoglycerate mutase
   3-phosphoglycerate + 0.0144439 prot_Q6CFX7 → 2-phospho-D-glyceric acid  (cytoplasm)
   Genes: YALI0B02728g

21. enolase
   2-phospho-D-glyceric acid + 0.50396 prot_Q6C1F3 → phosphoenolpyruvate + H2O  (cytoplasm)
   Genes: YALI0F16819g

22. enolase (reversible)
   phosphoenolpyruvate + H2O + 0.385693 prot_Q6C1F3 → 2-phospho-D-glyceric acid  (cytoplasm)
   Genes: YALI0F16819g

23. phosphoglycerate mutase (reversible)
   2-phospho-D-glyceric acid + 1.21443 prot_Q6CFX7 → 3-phosphoglycerate  (cytoplasm)
   Genes: YALI0B02728g

24. phosphoglucomutase
   D-glucose 6-phosphate + 2.0542 prot_Q6C7B8 → D-glucose 1-phosphate  (cytoplasm)
   Genes: YALI0E02090g

25. phosphoglucomutase (reversible)
   D-glucose 1-phosphate + 1.24272 prot_Q6C7B8 → D-glucose 6-phosphate  (cytoplasm)
   Genes: YALI0E02090g

26. aldehyde dehydrogenase (acetaldehyde, NADP)
   acetaldehyde + H2O + NADP(+) + 1.19489 prot_Q6CD79 → 2 H+_p+1 + acetate + NADPH  (cytoplasm)
   Genes: YALI0C03025g Closed in the default model.

27. acetyl-CoA synthetase
   ATP + acetate + CoA + 0.00213856 prot_Q6C2Q5 → diphosphate + acetyl-CoA + AMP  (cytoplasm)
   Genes: YALI0F05962g

28. acetaldehyde dehydrogenase
   NAD + acetaldehyde + H2O + 2.17898 prot_Q6C9V7 → H+_p+1 + NADH + acetate  (cytoplasm)
   Genes: YALI0D07942g Closed in the default model.

29. acetaldehyde dehydrogenase
   NAD + acetaldehyde + H2O + 1.70979 prot_Q6C2W9 → H+_p+1 + NADH + acetate  (cytoplasm)
   Genes: YALI0F04444g Closed in the default model.

30. acetaldehyde condensation
   2 acetaldehyde + 7.01179 prot_Q6C9L5 → (R)-acetoin  (cytoplasm)
   Genes: YALI0D10131g

31. acetaldehyde condensation
   2 acetaldehyde + 2.51248 prot_Q6CA04 → (R)-acetoin  (cytoplasm)
   Genes: YALI0D06930g

32. alcohol dehydrogenase (ethanol to acetaldehyde)
   NAD + ethanol + 0.00343102 prot_Q6CGT5 → H+_p+1 + NADH + acetaldehyde  (cytoplasm)
   Genes: YALI0A16379g

33. alcohol dehydrogenase (ethanol to acetaldehyde)
   NAD + ethanol + 0.00343778 prot_Q6C7T0 → H+_p+1 + NADH + acetaldehyde  (cytoplasm)
   Genes: YALI0D25630g

34. alcohol dehydrogenase (ethanol to acetaldehyde)
   NAD + ethanol + 0.00347722 prot_Q6C6P0 → H+_p+1 + NADH + acetaldehyde  (cytoplasm)
   Genes: YALI0E07766g

35. alcohol dehydrogenase (ethanol to acetaldehyde)
   NAD + ethanol + 0.00345509 prot_F2Z678 → H+_p+1 + NADH + acetaldehyde  (cytoplasm)
   Genes: YALI0E17787g

36. aldehyde dehydrogenase (acetylaldehyde, NAD)
   H2O [mitochondrion] + NAD [mitochondrion] + acetaldehyde [mitochondrion] + 0.0654201 prot_Q6C7J6 [cytoplasm] → acetate [mitochondrion] + 2 H+_p+1 [mitochondrion] + NADH [mitochondrion]
   Genes: YALI0E00264g

37. acetyl-CoA synthetase
   acetate [mitochondrion] + ATP [mitochondrion] + CoA [mitochondrion] + 0.00213856 prot_Q6C2Q5 [cytoplasm] → diphosphate [mitochondrion] + AMP [mitochondrion] + acetyl-CoA [mitochondrion]
   Genes: YALI0F05962g Closed in the default model.

38. mitochondrial alcohol dehydrogenase
   acetaldehyde [mitochondrion] + H+_p+1 [mitochondrion] + NADH [mitochondrion] + 0.406702 prot_Q6BZZ4 [cytoplasm] → NAD [mitochondrion] + ethanol [mitochondrion]
   Genes: YALI0F29623g

39. aldehyde dehydrogenase (acetylaldehyde, NADP)
   NADP(+) [mitochondrion] + H2O [mitochondrion] + acetaldehyde [mitochondrion] + 0.0654201 prot_Q6C7J6 [cytoplasm] → NADPH [mitochondrion] + acetate [mitochondrion] + 2 H+_p+1 [mitochondrion]
   Genes: YALI0E00264g Closed in the default model.

40. hexokinase (D-glucose:ATP)
   ATP + D-glucose + 9.84265 prot_F2Z672 → H+_p+1 + ADP + D-glucose 6-phosphate  (cytoplasm)
   Genes: YALI0B22308g

41. hexokinase (D-glucose:ATP)
   ATP + D-glucose + 8.06771 prot_Q6C5S9 → H+_p+1 + ADP + D-glucose 6-phosphate  (cytoplasm)
   Genes: YALI0E15488g

42. phosphoenolpyruvate carboxykinase
   ATP + oxaloacetate + 0.453501 prot_Q6CBN4 → phosphoenolpyruvate + ADP + CO2  (cytoplasm)
   Genes: YALI0C16995g

Genes: YALI0F05214g, YALI0F05962g, YALI0A15147g, YALI0A16379g, YALI0D25630g, YALI0E07766g, YALI0E17787g, YALI0F29623g, YALI0C03025g, YALI0E00264g, YALI0D07942g, YALI0F04444g, YALI0B02728g, YALI0F16819g, YALI0A15972g, YALI0E26004g, YALI0F07711g, YALI0C06369g, YALI0B22308g, YALI0E15488g, YALI0C16995g, YALI0D16357g, YALI0E02090g, YALI0D12400g, YALI0D10131g, YALI0D06930g, YALI0F09185g

Subsystem: Glycolysis/Gluconeogenesis